Carbon fixation in photosynthetic organisms in Bifidobacteriaceae bacterium NR017
Subsystem of 2021361.5 (emmamglass/Gardnerella_Pangenome), a genome-scale metabolic model of Bifidobacteriaceae bacterium NR017. It holds 3 reactions and 3 genes.
The model file names no subsystems; reactions are grouped by the subsystem or pathway that their identifiers have in BiGG, VMH, KEGG or MetaCyc, so a group may be only a fragment of its pathway.
Gene identifiers with a prefix, such as gvg:HMPREF0421_20576, appear to be sequence matches in KEGG and can belong to other species.

- 6-O-phosphonato-beta-D-fructofuranose + Phosphate -> H2O + Acetylphosphate + D-Erythrose4-phosphate in the cytosol. D-fructose-6-phosphate D-erythrose-4-phosphate-lyase (adding phosphate, acetyl-phosphate-forming) (EC 4.1.2.22), encoded by gvg:HMPREF0421_20576.
- D-Erythrose4-phosphate + Glycerone-phosphate <-> Sedoheptulose 1,7-bisphosphate in the cytosol. Sedoheptulose 1,7-Bisphosphate D-Glyceraldehyde-3-Phosphate-Lyase (EC 4.1.2.-, 4.1.2.13), encoded by gva:HMPREF0424_0114.
- D-fructose-6-phosphate + Glyceraldehyde3-phosphate <-> D-Xylulose5-phosphate + D-Erythrose4-phosphate in the cytosol. Transketolase, Putative (EC 2.2.1.1), encoded by gva:HMPREF0424_0902.

Genes: gva:HMPREF0424_0114, gvg:HMPREF0421_20576, gva:HMPREF0424_0902